Quorum sensing - Corynebacterium diphtheriae PW8
KEGG pathway cdw02024
Organism: Corynebacterium diphtheriae PW8 (Prokaryotes > Bacteria > Actinomycetota > Corynebacterium)
Genes are placed on KEGG's reference pathway by orthology. The organism may not use every step.
Class: Cellular Processes > Cellular community - prokaryotes

[Genes]
* trpE (CDPW8_2332): anthranilate synthase component I [K01657; EC 4.1.3.27]
* trpG (CDPW8_2333): anthranilate synthase component II [K01658; EC 4.1.3.27]
* aroG (CDPW8_1606): phospho-2-dehydro-3-deoxyheptonate aldolase [K01626; EC 2.5.1.54]
* fadD6 (CDPW8_0386): acyl-CoA synthetase [K01897; EC 6.2.1.3]
* fadD7 (CDPW8_0387): acyl-CoA synthetase [K01897; EC 6.2.1.3]
* fadD2 (CDPW8_1717): acyl-CoA synthetase [K01897; EC 6.2.1.3]
* glxR (CDPW8_0317): CRP/Fnr-family transcriptional regulator [K10914]
* ribD (CDPW8_1297): diaminohydroxyphosphoribosylaminopyrimidine deaminase / 5-amino-6-(5-phosphoribosylamino)uracil reductase [K11752; EC 3.5.4.26, 1.1.1.193]
* CDPW8_0922: putative peptide transport system secreted protein [K15580]
* CDPW8_0923: putative peptide transport system membrane protein [K15581]
* CDPW8_0924: putative peptide transport system membrane protein [K15582]
* dppD (CDPW8_0925): putative peptide ABC transport system ATP-binding protein [K10823, K15583]
* CDPW8_0338: ABC-transport system solute-binding protein [K02035]
* CDPW8_1344: hypothetical protein [K02035]
* CDPW8_1734: ABC transporter solute-binding protein [K02035]
* CDPW8_2087: putative substrate-binding transport protein [K02035]
* ddpA (CDPW8_2123): ABC-type peptide transporter solute-binding protein [K02035]
* CDPW8_0339: ABC-transport system permease protein [K02033]
* CDPW8_0515: putative oligopeptide transport system integral membrane protein [K02033]
* CDPW8_1735: putative oligopeptide ABC transport system membrane protein [K02033]
* CDPW8_2086: putative binding-protein-dependent integral membrane transport protein [K02033]
* ddpB (CDPW8_2124): ABC-type peptide/nickel transporter permease protein [K02033]
* CDPW8_0514: putative oligopeptide ABC transport system membrane protein [K02031]
* CDPW8_1736: putative oligopeptide ABC transport system membrane protein [K02034]
* CDPW8_2085: putative binding-protein-dependent integral membrane transport protein [K02031]
* ddpC (CDPW8_2125): ABC-type peptide/nickel transporter permease protein [K02034]
* CDPW8_1737: ABC transporter ATP-binding protein [K02031]
* ddpD (CDPW8_2126): ABC-type peptide/nickel transporter ATP-binding protein [K02031]
* CDPW8_0513: putative oligopeptide transport system ATP-binding protein [K02032]
* CDPW8_2084: ABC transporter ATP-binding protein [K02032]
* CDPW8_2237: putative membrane protein [K03217]
* CDPW8_2358: putative inner membrane protein translocase component YidC [K03217]
* secE (CDPW8_0428): preprotein translocase subunit SecE [K03073]
* secG (CDPW8_1285): preprotein translocase subunit SecG [K03075]
* secY (CDPW8_0539): preprotein translocase subunit SecY [K03076]
* CDPW8_1347: hypothetical protein [K03210]
* secA1 (CDPW8_0701): preprotein translocase subunit SecA [K03070; EC 7.4.2.8]
* secA2 (CDPW8_1181): preprotein translocase subunit SecA [K03070; EC 7.4.2.8]
* ftsY (CDPW8_1517): cell division protein FtsY [K03110]
* srp (CDPW8_1513): signal recognition particle protein [K03106; EC 3.6.5.4]
